Gut microbiome atlas model msp_0706: Phenylalanine metabolism
Organism: Dorea sp. Marseille-P4003 (metagenomic species pangenome msp_0706)
7 reactions.
The model file names no subsystems; reactions are grouped by the subsystem or pathway that their identifiers have in BiGG, VMH, KEGG or MetaCyc, so a group may be only a fragment of its pathway.

1. acetaldehyde:NAD+ oxidoreductase (CoA-acetylating) (rxn00171), EC 1.2.1.10
   NAD + CoA + Acetaldehyde → NADH + Acetyl-CoA + H+  (cytosol)

2. L-Phenylalanine:2-oxoglutarate aminotransferase (rxn00493), EC 2.6.1.1, 2.6.1.1, 2.6.1.9, 2.6.1.5, 2.6.1.57, 2.6.1.58, 2.6.1.9
   2-Oxoglutarate + L-Phenylalanine ⇌ L-Glutamate + Phenylpyruvate  (cytosol)

3. D-Phenylalanine:2-oxoglutarate aminotransferase (rxn01156), EC 2.6.1.21
   2-Oxoglutarate + D-Phenylalanine ⇌ Phenylpyruvate + D-Glutamate  (cytosol)

4. S-Adenosyl-L-methionine:caffeoyl-CoA 3-O-methyltransferase (rxn01426), EC 2.1.1.104
   S-Adenosyl-L-methionine + Caffeoyl-CoA → S-Adenosyl-homocysteine + H+ + Feruloyl-CoA  (cytosol)

5. Phenylpropanoate:NAD+ delta2-oxidoreductase (rxn01610), EC 1.3.1.31
   NADH + H+ + (E)-Cinnamate → NAD + Phenylpropanoate  (cytosol)

6. Phenylglyoxylate:NAD+ oxidoreductase (rxn01772), EC 1.2.1.58
   NAD + CoA + Benzoylformate → NADH + CO2 + Benzoyl-CoA  (cytosol)

7. Phenylacetate:CoA ligase (rxn01842), EC 6.2.1.30
   ATP + CoA + PACT → PPi + AMP + Phenylacetyl-CoA  (cytosol)